One subsystem of filtered-Reactions.tbl (DriesClose/Validation-PaRMMoSaHN), a genome-scale metabolic model of an organism or community that the file does not name: 4 reactions and 2 genes.

- H2O + phosphoserine -> Phosphate + L-Serine in the cytosol. O-phospho-L-serine phosphohydrolase (EC 3.1.3.3), encoded by KDHFCO_03015. KEGG R00582; MetaNetX MNXR103260.
- H2O + D-O-Phosphoserine -> Phosphate + D-Serine in the cytosol. D-O-Phosphoserine phosphohydrolase (EC 3.1.3.3), encoded by KDHFCO_03015. KEGG R02853; MetaNetX MNXR103265.
- 2-Oxoglutarate + phosphoserine <-> L-Glutamate + 3-Phosphonooxypyruvate in the cytosol. 3-Phosphoserine:2-oxoglutarate aminotransferase (EC 2.6.1.52), encoded by KDHFCO_03005. KEGG R04173; MetaNetX MNXR103225.
- 2-Oxoglutarate + 4-(Phosphonooxy)-threonine <-> L-Glutamate + 2-Oxo-3-hydroxy-4-phosphobutanoate in the cytosol. O-Phospho-4-hydroxy-L-threonine:2-oxoglutarate aminotransferase (EC 2.6.1.52), encoded by KDHFCO_03005. KEGG R05085; MetaNetX MNXR102169.

Subsystem: L-serine biosynthesis I